# Cardiolipin Biosynthesis CL(16:0/18:1(11Z)/20:1(11Z)/22:0) (SMP0098547, PW099570)

Organism: Drosophila melanogaster
Category: Metabolite Pathway / Metabolic

## Summary
Cardiolipin (CL) is an important component of the inner mitochondrial membrane where it constitutes about 20% of the total lipid composition. It is essential for the optimal function of numerous enzymes that are involved in mitochondrial energy metabolism (Wikipedia). Cardiolipin biosynthesis occurs mainly in the mitochondria, but there also exists an alternative synthesis route for CDP-diacylglycerol that takes place in the endoplasmic reticulum. This second route may supplement this pathway. All membrane-localized enzymes are coloured dark green in the image. First, dihydroxyacetone phosphate (or glycerone phosphate) from glycolysis is used by the cytosolic enzyme glycerol-3-phosphate dehydrogenase [NAD(+)] to synthesize sn-glycerol 3-phosphate. Second, the mitochondrial outer membrane enzyme glycerol-3-phosphate acyltransferase esterifies an acyl-group to the sn-1 position of sn-glycerol 3-phosphate to form 1-acyl-sn-glycerol 3-phosphate (lysophosphatidic acid or LPA). Third, the enzyme 1-acyl-sn-glycerol-3-phosphate acyltransferase converts LPA into phosphatidic acid (PA or 1,2-diacyl-sn-glycerol 3-phosphate) by esterifying an acyl-group to the sn-2 position of the glycerol backbone. PA is then transferred to the inner mitochondrial membrane to continue cardiolipin synthesis. Fourth, magnesium-dependent phosphatidate cytidylyltransferase catalyzes the conversion of PA into CDP-diacylglycerol. Fifth, CDP-diacylglycerol--glycerol-3-phosphate 3-phosphatidyltransferase synthesizes phosphatidylglycerophosphate (PGP). Sixth, phosphatidylglycerophosphatase and protein-tyrosine phosphatase dephosphorylates PGP to form phosphatidylglycerol (PG). Last, cardiolipin synthase catalyzes the synthesis of cardiolipin by transferring a phosphatidyl group from a second CDP-diacylglycerol to PG. It requires a divalent metal cation cofactor.

## Proteins
Phosphatidate cytidylyltransferase (CdsA-RA, B6IDT4); BcDNA.GH07066 (mino, Q9Y137); 1-acyl-sn-glycerol-3-phosphate acyltransferase (Agpat1, Q9VYJ4); Glycerol-3-phosphate dehydrogenase [NAD(+)], cytoplasmic (Gpdh, Q9VML0); CDP-diacylglycerol--glycerol-3-phosphate 3-phosphatidyltransferase (PL D, Q9VE36); Phosphatidylglycerophosphatase and protein-tyrosine phosphatase 1 (PTPMT1, Q9VCI6); Probable cardiolipin synthase (CMP-forming) (CLS, Q9VBN4)

## Metabolites
CDP-DG(16:0/18:1(11Z)); CDP-DG(20:1(11Z)/22:0); CL(16:0/18:1(11Z)/20:1(11Z)/22:0); Coenzyme A; Cytidine monophosphate; Cytidine triphosphate; Dihydroxyacetone phosphate; Glycerol 3-phosphate; Hydrogen Ion; LPA(16:0/0:0); NAD; NADH; PA(16:0/18:1(11Z)); PG(16:0/18:1(11Z)); PGP(16:0/18:1(11Z)); Palmityl-CoA; Phosphate; Pyrophosphate; Water; cis-Vaccenoyl-CoA

## Steps
1. NADH + Dihydroxyacetone phosphate + Hydrogen Ion => NAD + Glycerol 3-phosphate; catalysed by Glycerol-3-phosphate dehydrogenase [NAD(+)], cytoplasmic (Gpdh)
2. Palmityl-CoA + Glycerol 3-phosphate => Coenzyme A + LPA(16:0/0:0); catalysed by BcDNA.GH07066 (mino)
3. LPA(16:0/0:0) + cis-Vaccenoyl-CoA => Coenzyme A + PA(16:0/18:1(11Z)); catalysed by 1-acyl-sn-glycerol-3-phosphate acyltransferase (Agpat1)
4. Transport: PA(16:0/18:1(11Z)) [Mitochondrial Outer Membrane] => PA(16:0/18:1(11Z)) [Mitochondrial Inner Membrane]
5. Cytidine triphosphate + PA(16:0/18:1(11Z)) => CDP-DG(16:0/18:1(11Z)) + Pyrophosphate; catalysed by Phosphatidate cytidylyltransferase (CdsA-RA); EC 2.7.7.41
6. CDP-DG(16:0/18:1(11Z)) + Glycerol 3-phosphate => Cytidine monophosphate + PGP(16:0/18:1(11Z)); catalysed by CDP-diacylglycerol--glycerol-3-phosphate 3-phosphatidyltransferase (PL D); EC 2.7.8.5
7. Water + PGP(16:0/18:1(11Z)) => PG(16:0/18:1(11Z)) + Phosphate; catalysed by Phosphatidylglycerophosphatase and protein-tyrosine phosphatase 1 (PTPMT1)
8. CDP-DG(20:1(11Z)/22:0) + PG(16:0/18:1(11Z)) => Cytidine monophosphate + CL(16:0/18:1(11Z)/20:1(11Z)/22:0); catalysed by Probable cardiolipin synthase (CMP-forming) (CLS)

## Linked pathways
Glycolysis via Dihydroxyacetone phosphate

## References
PMID 21676256, PMID 22409430, PMID 21985965, PMID 10731132, PMID 12537568, PMID 12537572